Intracellular demand in Escherichia coli str. K-12 substr. MG1655
Subsystem of pMeOH (Rodri-rf/Metabolic_engineering_weird_tests), a genome-scale metabolic model of Escherichia coli str. K-12 substr. MG1655. It holds 6 reactions.
The model file names no subsystems; reactions are grouped by the subsystem or pathway that their identifiers have in BiGG, VMH, KEGG or MetaCyc, so a group may be only a fragment of its pathway.

Boundary reactions, cytosol, leaves the system: S-Adenosyl-4-methylthio-2-oxobutanoate; 5'-deoxyribose; Oxamate; Aminoacetaldehyde; P-Cresol; (2R,4S)-2-methyl-2,3,3,4-tetrahydroxytetrahydrofuran.